AGORA 1.03 Brachybacterium paraconglomeratum LC44: Tyrosine metabolism
Organism: Brachybacterium paraconglomeratum LC44
6 reactions and 9 genes.

- 3,4-Dihydroxymandelaldehyde + H+ + NADH <=> 3,4-Dihydroxyphenylethyleneglycol + NAD+ in the cytosol. 3, 4-Dihydroxyphenylethyleneglycol:NAD+ Oxidoreductase (EC 1.1.1.1), encoded by g.23654.CDS.903 or g.23654.CDS.409 or g.23654.CDS.17 or g.23654.CDS.2994.
- L-dopa + H+ => CO2 + dopaminium(1+) in the cytosol. 3-Hydroxy-L-Tyrosine Carboxy-Lyase (EC 4.1.1.28), encoded by g.23654.CDS.1930.
- L-Arogenate + NAD+ <=> CO2 + NADH + L-tyrosine in the cytosol. Arogenate dehydrogenase (NAD+), encoded by 1064537.3.peg.2429.
- L-Arogenate + NADP+ <=> CO2 + NADPH + L-tyrosine in the cytosol. Arogenate dehydrogenase (NADP+), encoded by g.23654.CDS.2836.
- H+ + L-tyrosine => CO2 + tyraminium in the cytosol. L-Tyrosine Carboxy-Lyase (EC 4.1.1.25, 4.1.1.28), encoded by g.23654.CDS.1441 or g.23654.CDS.1930.
- 2-Oxoglutarate + L-tyrosine <=> 3-(4-hydroxyphenyl)pyruvate + L-glutamate(1-) in the cytosol. Tyrosine Transaminase (EC 2.6.1.1, 2.6.1.5, 2.6.1.57), encoded by 1064537.3.peg.1050.